Cofactor and Prosthetic Group Biosynthesis in an organism or community that the file does not name
Subsystem of LF_bin_14_pep (JianfengLiu1/Biohydrogen_GEMs_iMeta), a genome-scale metabolic model of an organism or community that the file does not name. It holds 44 reactions and 19 genes.
The model file names no subsystems; reactions are grouped by the subsystem or pathway that their identifiers have in BiGG, VMH, KEGG or MetaCyc, so a group may be only a fragment of its pathway.

reaction | equation | compartment | EC | gene rule | PMID
ADCL: 4-aminobenzoate synthase | 4-amino-4-deoxychorismate => 4-Aminobenzoate + H+ + Pyruvate | cytosol | 4.1.3.38 | LF_bin_14_GM000564 | -
DXPS: 1-deoxy-D-xylulose 5-phosphate synthase | Glyceraldehyde 3-phosphate + H+ + Pyruvate => CO2 + 1-deoxy-D-xylulose 5-phosphate | cytosol | 2.2.1.7 | LF_bin_14_GM000952 | -
DXPRIi: 1-deoxy-D-xylulose reductoisomerase | 1-deoxy-D-xylulose 5-phosphate + H+ + NADPH => 2-C-methyl-D-erythritol 4-phosphate + NADP+ | cytosol | 1.1.1.267 | LF_bin_14_GM000231 | -
MEPCT: 2-C-methyl-D-erythritol 4-phosphate cytidylyltransferase | 2-C-methyl-D-erythritol 4-phosphate + CTP + H+ => 4-(cytidine 5'-diphospho)-2-C-methyl-D-erythritol + Diphosphate | cytosol | 2.7.7.60 | LF_bin_14_GM000956 | -
CDPMEK: 4-(cytidine 5'-diphospho)-2-C-methyl-D-erythritol kinase | 4-(cytidine 5'-diphospho)-2-C-methyl-D-erythritol + ATP => 2-phospho-4-(cytidine 5'-diphospho)-2-C-methyl-D-erythritol + ADP + H+ | cytosol | 2.7.1.148 | LF_bin_14_GM000887 | -
MECDPS: 2-C-methyl-D-erythritol 2,4-cyclodiphosphate synthase | 2-phospho-4-(cytidine 5'-diphospho)-2-C-methyl-D-erythritol => 2-C-methyl-D-erythritol 2,4-cyclodiphosphate + CMP | cytosol | 4.6.1.12 | - | -
BTS2: Biotin synthase (ala-L producing) | L-Cysteine + Dethiobiotin <=> L-Alanine + Biotin + 2 H+ | cytosol | - | - | -
BTS3r: Biotin synthase | Dethiobiotin + 2 Sulfur <=> Biotin + Hydrogen sulfide | cytosol | 2.8.1.6 | - | -
DHFR: Dihydrofolate reductase | 7,8-Dihydrofolate + H+ + NADPH <=> NADP+ + 5,6,7,8-Tetrahydrofolate | cytosol | 1.5.1.3 | - | -
DMPPS: 1-hydroxy-2-methyl-2-(E)-butenyl 4-diphosphate reductase (dmpp) | 1-hydroxy-2-methyl-2-(E)-butenyl 4-diphosphate + H+ + NADH => Dimethylallyl diphosphate + H2O + NAD+ | cytosol | 1.17.1.2 | - | -
DMATT: Dimethylallyltranstransferase | Dimethylallyl diphosphate + Isopentenyl diphosphate => Geranyl diphosphate + Diphosphate | cytosol | 2.5.1.1 | LF_bin_14_GM000951 | -
GRTT: Geranyltranstransferase | Geranyl diphosphate + Isopentenyl diphosphate => Farnesyl diphosphate + Diphosphate | cytosol | 2.5.1.10 | LF_bin_14_GM000951 | -
OCTDPS: Octaprenyl pyrophosphate synthase | Farnesyl diphosphate + 5 Isopentenyl diphosphate => All-trans-Octaprenyl diphosphate + 5 Diphosphate | cytosol | 2.5.1.90 | - | -
UDCPDPS: Undecaprenyl diphosphate synthase | Farnesyl diphosphate + 8 Isopentenyl diphosphate + H+ => 8 Diphosphate + Undecaprenyl diphosphate | cytosol | 2.5.1.31 | LF_bin_14_GM000304 | -
DPCOAK: Dephospho-CoA kinase | ATP + Dephospho-CoA => ADP + CoA + H+ | cytosol | 2.7.1.24 | LF_bin_14_GM000900 | -
GTHRDHpp: Glutathione hydralase (periplasmic) | Reduced glutathione + H2O => Cys Gly + L-Glutamate | periplasm | 3.4.19.13 | - | -
IPDPS: 1-hydroxy-2-methyl-2-(E)-butenyl 4-diphosphate reductase (ipdp) | 1-hydroxy-2-methyl-2-(E)-butenyl 4-diphosphate + H+ + NADH => H2O + Isopentenyl diphosphate + NAD+ | cytosol | 1.17.1.2 | - | -
LIPATPT: Lipoate-ATP adenylate transferase | ATP + Lipoate + H+ => Lipoyl-AMP + Diphosphate | cytosol | 2.7.7.63, 6.3.1.20 | LF_bin_14_GM000423 | -
LIPAMPL: Lipoyl-adenylate protein ligase | Lipoyl-AMP => AMP + Lipoate (protein bound) | cytosol | - | LF_bin_14_GM000423 | -
LTHRK: L threonine kinase | ATP + L-Threonine => ADP + H+ + L-Threonine O-3-phosphate | cytosol | 2.7.1.177 | LF_bin_14_GM000405 | -
NADDP: NAD diphosphatase | H2O + NAD+ => AMP + 2 H+ + NMN | cytosol | 3.6.1.22, 3.6.1.9 | LF_bin_14_GM000893 | -
NADS1: NAD synthase (nh3) | ATP + Deamino-NAD+ + Ammonium => AMP + H+ + NAD+ + Diphosphate | cytosol | 6.3.1.5, 6.3.5.1 | LF_bin_14_GM000306 | -
NNAM: Nicotinamidase | H2O + Nicotinamide => Nicotinate + Ammonium | cytosol | 3.5.1.19 | LF_bin_14_GM001031 | -
NPHS: Naphthoate synthase | O-Succinylbenzoyl-CoA => CoA + 1,4-Dihydroxy-2-naphthoate | cytosol | 4.1.3.36 | LF_bin_14_GM000505 | -
PDBL_3 | Dihydroxyacetone phosphate + L-Glutamine + D-Ribulose 5-phosphate => L-Glutamate + 3 H2O + H+ + Phosphate + Pyridoxal 5'-phosphate | cytosol | - | LF_bin_14_GM001004 | -
GLUTRS: Glutamyl-tRNA synthetase | ATP + L-Glutamate + TRNA (Glu) => AMP + L-Glutamyl-tRNA(Glu) + Diphosphate | cytosol | 6.1.1.17, 6.1.1.24 | LF_bin_14_GM000381 | -
GLUTRR: Glutamyl-tRNA reductase | L-Glutamyl-tRNA(Glu) + H+ + NADPH => L-Glutamate 1-semialdehyde + NADP+ + TRNA (Glu) | cytosol | 1.2.1.70 | - | -
G1SAT: Glutamate-1-semialdehyde aminotransferase | L-Glutamate 1-semialdehyde <=> 5-Amino-4-oxopentanoate | cytosol | 5.4.3.8 | - | -
PPBNGS: Porphobilinogen synthase | 2 5-Amino-4-oxopentanoate => 2 H2O + H+ + Porphobilinogen | cytosol | 4.2.1.24 | - | -
HMBS: Hydroxymethylbilane synthase | H2O + 4 Porphobilinogen => Hydroxymethylbilane + 4 Ammonium | cytosol | 2.5.1.61, 4.3.1.8 | - | -
UPP3S: Uroporphyrinogen-III synthase | Hydroxymethylbilane => H2O + Uroporphyrinogen III | cytosol | 4.2.1.75 | - | -
UPPDC1: Uroporphyrinogen decarboxylase (uroporphyrinogen III) | 4 H+ + Uroporphyrinogen III => 4 CO2 + Coproporphyrinogen III | cytosol | 4.1.1.37 | - | -
CPPPGO: Coproporphyrinogen oxidase (O2 required) | Coproporphyrinogen III + 2 H+ + O2 => 2 CO2 + 2 H2O + Protoporphyrinogen IX | cytosol | 1.3.3.3 | LF_bin_14_GM000476 or LF_bin_14_GM000711 | -
PPPGO3: Protoporphyrinogen oxidase (anaerobic) | 3 Fumarate + Protoporphyrinogen IX => Protoporphyrin + 3 Succinate | cytosol | 1.3.3.4 | - | -
CPPPGO2: Oxygen Independent coproporphyrinogen-III oxidase | 2 S-Adenosyl-L-methionine + Coproporphyrinogen III => 2 CO2 + 2 5'-Deoxyadenosine + 2 L-Methionine + Protoporphyrinogen IX | cytosol | 1.3.98.3, 1.3.99.22 | LF_bin_14_GM000476 or LF_bin_14_GM000711 | -
5DOAN: 5'-deoxyadenosine nuclosidase | 5'-Deoxyadenosine + H2O => 5'-deoxyribose + Adenine | cytosol | - | - | -
PYDXS: Pyridoxal 5-phosphate synthase | Glyceraldehyde 3-phosphate + L-Glutamine + D-Ribulose 5-phosphate <=> L-Glutamate + 3 H2O + H+ + Phosphate + Pyridoxal 5'-phosphate | cytosol | 4.3.3.6 | LF_bin_14_GM001004 | -
PDBL_4 | Dihydroxyacetone phosphate + L-Glutamine + Alpha-D-Ribose 5-phosphate => L-Glutamate + 3 H2O + H+ + Phosphate + Pyridoxal 5'-phosphate | cytosol | - | LF_bin_14_GM001004 | -
PMPK: Phosphomethylpyrimidine kinase | 4-Amino-2-methyl-5-phosphomethylpyrimidine + ATP => 2-Methyl-4-amino-5-hydroxymethylpyrimidine diphosphate + ADP | cytosol | 2.7.4.7 | - | -
TMPPP: Thiamine-phosphate diphosphorylase | 2-Methyl-4-amino-5-hydroxymethylpyrimidine diphosphate + 4-Methyl-5-(2-phosphoethyl)-thiazole + H+ => Diphosphate + Thiamin monophosphate | cytosol | 2.5.1.3 | - | -
TMPK: Thiamine-phosphate kinase | ATP + Thiamin monophosphate => ADP + Thiamine diphosphate | cytosol | 2.7.4.16 | - | -
RBFK: Riboflavin kinase | ATP + Riboflavin C17H20N4O6 => ADP + FMN C17H19N4O9P + H+ | cytosol | 2.7.1.26 | LF_bin_14_GM000469 | -
FMNAT: FMN adenylyltransferase | ATP + FMN C17H19N4O9P + H+ => FAD + Diphosphate | cytosol | 2.7.7.2 | LF_bin_14_GM000469 | -
FMNRx: FMN reductase | FMN C17H19N4O9P + H+ + NADH => Reduced FMN + NAD+ | cytosol | 1.5.1.-, 1.5.1.36, 1.5.1.39, 1.5.1.41, 1.5.1.42 | - | -